Zeatin biosynthesis in Mycobacterium avium (strain 104)
Subsystem of Path2Models BMID000000140977, a genome-scale metabolic model of Mycobacterium avium (strain 104). It holds 1 reaction and 1 gene.
The model assigns no subsystems; reactions are grouped by the KEGG pathway of their KEGG reaction, so a group may be only a fragment of its pathway. Arrows are two-way because the pipeline did not curate directions.

1. delta2-isopentenyl-diphosphate:tRNA isopentenyltransferase, EC 2.5.1.75, 2.5.1.8
   Dimethylallyl diphosphate + polynucleotide <-> diphosphate(3-) + tRNA containing 6-isopentenyladenosine  (intracellular)
   Genes: MAV_3620